AGORA2 Helicobacter pylori Hp H 23: Glutathione metabolism
Organism: Helicobacter pylori Hp H 23
8 reactions and 5 genes.
Reactions are grouped by the subsystem they have in other AGORA2 strains.

- L-3-Cyanoalanine + L-glutamate + H+ ⇌ gamma-Glutamyl-beta-cyanoalanine + H2O in the cytoplasm. (5-Glutamyl)-peptide:amino-acid 5-glutamyltransferase (EC 2.3.2.2), encoded by AYS70_RS06135.
- L-3-Cyanoalanine + L-glutamate + 2 H+ → gamma-Glutamyl-3-aminopropiononitrile + CO2 + H2O in the cytoplasm. (5-Glutamyl)-peptide:amino-acid 5-glutamyltransferase (EC 2.3.2.2), encoded by AYS70_RS06135.
- L-cysteinylglycine + H2O → L-cysteine + Glycine in the cytoplasm. Alanyl Aminopeptidase (Cys-Gly) (EC 3.4.11.1, 3.4.11.2, 3.4.11.23, 3.4.13.-, 3.4.13.18), encoded by AYS70_RS07245 or AYS70_RS05715.
- ATP + L-cysteine + L-glutamate → ADP + gamma-L-Glutamyl-L-cysteine + H+ + phosphate in the cytoplasm. Gamma-Glutamylcysteine Synthetase (EC 6.3.2.2), no gene assigned.
- ATP + gamma-L-Glutamyl-L-cysteine + Glycine → ADP + Reduced glutathione + H+ + phosphate in the cytoplasm. Glutathione Synthetase (EC 6.3.2.3), no gene assigned.
- (gamma-Glutamylcysteine)n-glycine + Reduced glutathione ⇌ [Glu(-Cys)]n+1-Gly + Glycine in the cytoplasm. Glutathione:poly(4-glutamyl-cysteinyl)glycine 4-glutamylcysteinyltransferase, encoded by WP_001254550.1.
- L-cysteinylglycine + L-glutamate → Reduced glutathione + H2O in the cytoplasm. Gamma-glutamyltransferase (EC 2.3.2.2), encoded by AYS70_RS06135.
- N1,N8-Bis(glutathionyl)spermidine + Hydroperoxide ⇌ H2O + ROH + Trypanothione disulfide in the cytoplasm. trypanothione:hydroperoxide oxidoreductase, encoded by WP_000412959.1.

Genes: AYS70_RS06135, AYS70_RS07245, AYS70_RS05715, WP_001254550.1, WP_000412959.1